AGORA2 Mycobacterium avium subsp avium ATCC 25291: Methionine and cysteine metabolism
Organism: Mycobacterium avium subsp avium ATCC 25291
23 reactions and 26 genes.
Reactions are grouped by the subsystem they have in other AGORA2 strains.

1. homoserine O-trans-acetylase, EC 2.3.1.31
   Acetyl-CoA + L-homoserine <-> O-Acetyl-L-homoserine + Coenzyme A  (cytoplasm)
   Genes: 553481.3.peg.3713

2. O-acetylhomoserine (thiol)-lyase, EC 2.5.1.49
   O-Acetyl-L-homoserine + Hydrogen sulfide -> Acetate + proton + L-homocysteine  (cytoplasm)
   Genes: 553481.3.peg.3712 or 553481.3.peg.4171

3. O-Acetyl-L-homoserine acetate-lyase, EC 2.5.1.49
   O-Acetyl-L-homoserine + Reduced thioredoxin + thiosulfate(2-) <-> Acetate + proton + L-homocysteine + Sulfite + Oxidized thioredoxin  (cytoplasm)
   Genes: 553481.3.peg.3712 or 553481.3.peg.4171

4. cysteine synthase (Thiosulfate), EC 2.5.1.47
   O-Acetyl-L-serine + Reduced thioredoxin + thiosulfate(2-) <-> Acetate + L-cysteine + proton + Sulfite + Oxidized thioredoxin  (cytoplasm)
   Genes: 553481.3.peg.1742 or 553481.3.peg.395

5. Cysteine Desulfhydrase, EC 4.4.1.1
   L-cysteine + Water -> Hydrogen sulfide + Ammonium + Pyruvate  (cytoplasm)
   Genes: g.2261.peg.2960 or g.2261.peg.610

6. cysteine synthase, EC 2.5.1.47
   O-Acetyl-L-serine + Hydrogen sulfide -> Acetate + L-cysteine + proton  (cytoplasm)
   Genes: 553481.3.peg.1742 or 553481.3.peg.395

7. O-succinylhomoserine lyase (H2S), irreversible, EC 4.2.99.9
   Hydrogen sulfide + O-Succinyl-L-homoserine -> proton + L-homocysteine + Succinate  (cytoplasm)
   Genes: g.2261.peg.3731 or g.2261.peg.3440

8. Adenosylhomocysteinase, EC 3.3.1.1
   S-Adenosyl-L-homocysteine + Water <-> Adenosine + L-homocysteine  (cytoplasm)
   Genes: g.2261.peg.2765 or g.2261.peg.191 or g.2261.peg.835

9. Cystathionine Beta-Synthase, EC 4.2.1.22
   L-homocysteine + L-serine -> L-cystathionine + Water  (cytoplasm)
   Genes: 553481.3.peg.1037

10. Cystathionine G-Lyase, EC 4.4.1.1
   L-cystathionine + Water -> 2-Oxobutanoate + L-cysteine + Ammonium  (cytoplasm)
   Genes: g.2261.peg.610 or g.2261.peg.2960

11. homocysteine S-methyltransferase, EC 2.1.1.10
   S-Adenosyl-L-methionine + L-homocysteine -> S-Adenosyl-L-homocysteine + proton + L-methionine  (cytoplasm)
   Genes: 553481.3.peg.1493

12. Methyltransferase, EC 2.1.1.-
   5 Methyltetrahydropteroyltri L glutamate + S-Adenosyl-L-homocysteine + proton <-> S-Adenosyl-L-methionine + Tetrahydropteroyltri L glutamate  (cytoplasm)
   Genes: g.2261.peg.829

13. Methionine Adenosyltransferase, EC 2.5.1.6
   ATP + Water + L-methionine -> S-Adenosyl-L-methionine + hydrogenphosphate + Diphosphate  (cytoplasm)
   Genes: g.2261.peg.1059

14. L-methionine-S-oxide reductase, reversible, EC 1.8.4.13, 1.8.4.14
   L-Methionine Sulfoxide + Reduced thioredoxin <-> Water + L-methionine + Oxidized thioredoxin  (cytoplasm)
   Genes: g.2261.peg.3652

15. Homocysteine Methyltransferase, EC 2.1.1.10
   L-homocysteine + S-Methyl-L-methionine -> proton + 2 L-methionine  (cytoplasm)
   Genes: g.2261.peg.244

16. Methionine Synthase, EC 2.1.1.13
   5-Methyltetrahydrofolate + L-homocysteine -> proton + L-methionine + 5,6,7,8-Tetrahydrofolate  (cytoplasm)
   Genes: g.2261.peg.1372

17. 5 methyltetrahydropteroyltriglutamate homocysteine S methyltransferase, EC 2.1.1.14
   5 Methyltetrahydropteroyltri L glutamate + L-homocysteine -> L-methionine + Tetrahydropteroyltri L glutamate  (cytoplasm)
   Genes: 553481.3.peg.1091

18. homoserine O-succinyltransferase, EC 2.3.1.46
   L-homoserine + Succinyl-CoA -> Coenzyme A + O-Succinyl-L-homoserine  (cytoplasm)
   Genes: g.2261.peg.4223

19. O-succinylhomoserine lyase (elimination)
   Water + O-Succinyl-L-homoserine -> 2-Oxobutanoate + proton + Ammonium + Succinate  (cytoplasm)

20. 3-Mercaptolactate:NAD+ Oxidoreductase, EC 1.1.1.27
   3-Mercaptolactate + Nicotinamide adenine dinucleotide <-> proton + 3-mercaptopyruvate + Nicotinamide adenine dinucleotide - reduced  (cytoplasm)
   Genes: g.2261.peg.1039

21. 3-Mercaptopyruvate Sulfurtransferase, EC 2.8.1.2
   hydrogen cyanide + 3-mercaptopyruvate -> proton + Pyruvate + thiocyanate  (cytoplasm)
   Genes: g.2261.peg.1947

22. RE3009C
   Phosphoadenosine phosphosulfate + Reduced thioredoxin -> 2 proton + adenosine 3,5-bismonophosphate(4-) + Sulfite + Oxidized thioredoxin  (cytoplasm)
   Genes: (g.2261.peg.268 or g.2261.peg.376) and (g.2261.peg.268 or g.2261.peg.376)

23. Serine acetyltransferase (EC 2.3.1.30)
   Acetyl-CoA + L-serine -> O-Acetyl-L-serine + Coenzyme A  (cytoplasm)
   Genes: 553481.3.peg.1741